P2_A4 (Mvgnu/glyclact): Glycerolipid metabolism
Organism: an organism or community that the file does not name
3 reactions and 4 genes.
The model file names no subsystems; reactions are grouped by the subsystem or pathway that their identifiers have in BiGG, VMH, KEGG or MetaCyc, so a group may be only a fragment of its pathway.

1. Alcohol dehydrogenase  glycerol  NADP, EC 1.1.1.2, 1.1.1.21, 1.1.1.372, 1.1.1.72
   D-Glyceraldehyde + H+ + NADPH <=> Glycerol + NADP+  (cytosol)
   Genes: OOCKOHEF_02100
   Rhea 23592, 23593; KEGG R01041; MetaNetX MNXR95711

2. Dihydroxyacetone kinase, EC 2.7.1.29
   ATP + Dihydroxyacetone => ADP + Dihydroxyacetone phosphate + H+  (cytosol)
   Genes: OOCKOHEF_00690 or OOCKOHEF_00820
   Rhea 15773, 15774; KEGG R01011; MetaNetX MNXR97361

3. D-Glyceraldehyde dehydrogenase, EC 1.2.1.3
   D-Glyceraldehyde + H2O + NAD+ => (R)-Glycerate + 2 H+ + NADH  (cytosol)
   Genes: OOCKOHEF_02367
   Rhea 30783, 30784; KEGG R01752; MetaNetX MNXR100310

Genes: OOCKOHEF_02100, OOCKOHEF_00690, OOCKOHEF_00820, OOCKOHEF_02367